A KEGG organism pathway
Organism: Actinoalloteichus sp. AHMU CJ021 (Prokaryotes > Bacteria > Actinomycetota > Actinoalloteichus)
The steps and any description are KEGG's general ones. This genome's genes are matched to them by orthology.
Only part of this genome's gene assignments is listed here.

[Genes]
C1701_17635: undecaprenyl/decaprenyl-phosphate alpha-N-acetylglucosaminyl 1-phosphate transferase [K02851; EC 2.7.8.33, 2.7.8.35]

This pathway is Exopolysaccharide biosynthesis - Actinoalloteichus sp. AHMU CJ021.
KEGG pathway acta00543
Class: Metabolism > Glycan biosynthesis and metabolism
